Thioredoxin in Yarrowia lipolytica
Subsystem of Genome-scale model of Yarrowia lipolytica W29 (yhong075-sketch/iyali26_gem), a genome-scale metabolic model of Yarrowia lipolytica. It holds 3 reactions and 5 genes.

reaction | equation | compartment | EC | gene rule | PMID
R402: hydrogen peroxide reductase (thioredoxin) | hydrogen peroxide + TRX1 → 2 H2O + TRX1-disulphide | cytoplasm | 1.11.1.24 | YALI1_B19932g [YALI1B19932g] and YALI1_F02309g [YALI1F02309g] | -
R403: hydrogen peroxide reductase (thioredoxin) | hydrogen peroxide + TRX1 → 2 H2O + TRX1-disulphide | mitochondria | 1.11.1.16, 1.11.1.15 | (YALI1_F11583g [YALI1F11583g] and YALI1_F02309g [YALI1F02309g]) or YALI1_E27791g [YALI1E27791g] | -
R404: hydrogen peroxide reductase (thioredoxin) | hydrogen peroxide + TRX1 → 2 H2O + TRX1-disulphide | peroxisome | 1.11.1.16, 1.11.1.15 | COBRAProtein432 [YALI1E30028g] and YALI1_F02309g [YALI1F02309g] | -